Glucosinolate biosynthesis in Streptococcus pyogenes serotype M18 (strain MGAS8232)
Subsystem of Path2Models BMID000000141463, a genome-scale metabolic model of Streptococcus pyogenes serotype M18 (strain MGAS8232). It holds 3 reactions and 3 genes.
The model assigns no subsystems; reactions are grouped by the KEGG pathway of their KEGG reaction, so a group may be only a fragment of its pathway. Arrows are two-way because the pipeline did not curate directions.

1. L-Valine:2-oxoglutarate aminotransferase, EC 2.6.1.42, 2.6.1.6
   3-methyl-2-oxobutanoate + L-glutamate <-> L-valine zwitterion + 2-oxoglutarate  (intracellular)
   Genes: spyM18_0969 or spyM18_1849 or MetaCyc_GHJG_830_MONOMER

2. L-Isoleucine:2-oxoglutarate aminotransferase, EC 2.6.1.42, 2.6.1.67
   2-oxoglutarate + L-isoleucine zwitterion <-> (S)-3-methyl-2-oxovalerate + L-glutamate  (intracellular)
   Genes: spyM18_0969 or MetaCyc_GHJG_830_MONOMER

3. L-Leucine:2-oxoglutarate aminotransferase, EC 2.6.1.42, 2.6.1.6, 2.6.1.67
   4-methyl-2-oxopentanoate + L-glutamate <-> L-leucine zwitterion + 2-oxoglutarate  (intracellular)
   Genes: spyM18_0969 or MetaCyc_GHJG_830_MONOMER